AGORA2 Vibrio mimicus VM223: genome-scale metabolic model of Vibrio mimicus VM223 (version 2.01)
AGORA2 reconstructs the metabolism of human-associated microbes: drafts from KBase/ModelSEED refined with the DEMETER pipeline (Heinken et al. 2023, PMID 36658342).

The model has 1925 reactions, 1829 metabolites and 1271 genes. Metabolites by compartment: cytosol 1537, extracellular space 146, periplasm 146.

Subsystems (reactions, genes):
- Transport, periplasmatic: 296, 0
- Glycerophospholipid metabolism: 193, 62
- Exchange/demand reaction: 162, 113
- Fatty acid synthesis: 110, 18
- Nucleotide interconversion: 81, 75
- Cell wall biosynthesis: 42, 37
- Xenobiotics metabolism: 38, 37
- Arginine and proline metabolism: 35, 55
- Glycolysis/gluconeogenesis: 34, 57
- Valine, leucine, and isoleucine metabolism: 31, 34
- Lipopolysaccharide biosynthesis: 30, 27
- Methionine and cysteine metabolism: 29, 41
- Folate metabolism: 29, 31
- Flavonoid, isoflavonoid, and polyphenol metabolism: 25, 22
- Ubiquinone and other terpenoid-quinone biosynthesis: 24, 17
- Pyruvate metabolism: 24, 45
- Glycine, serine, alanine, and threonine metabolism: 24, 44
- Citric acid cycle: 23, 39
- Pyrimidine synthesis: 23, 19
- Pentose phosphate pathway: 23, 29
- Biotin metabolism: 20, 11
- Reactions with no subsystem: 20, 12
- Pentose and glucuronate interconversions: 19, 24
- Aminosugar metabolism: 19, 34
- NAD metabolism: 19, 29
- Terpenoid backbone biosynthesis: 19, 18
- Tyrosine metabolism: 18, 45
- Peptide metabolism: 18, 6
- Histidine metabolism: 18, 28
- Phenylalanine metabolism: 18, 29
- Lysine metabolism: 17, 26
- Tryptophan metabolism: 17, 32
- Propanoate metabolism: 16, 39
- Vitamin B12 metabolism: 16, 17
- Vitamin B6 metabolism: 15, 21
- Glutathione metabolism: 15, 24
- Fructose and mannose metabolism: 15, 28
- Miscellaneous: 14, 31
- Fatty acid oxidation: 14, 18
- Starch and sucrose metabolism: 14, 14
- CoA synthesis: 13, 11
- Pyrimidine catabolism: 13, 17
- Purine catabolism: 13, 17
- Purine synthesis: 13, 15
- Alanine and aspartate metabolism: 13, 18
- Thiamine metabolism: 13, 17
- Glutamate metabolism: 13, 21
- Vitamin B2 metabolism: 13, 23
- Glyoxylate and dicarboxylate metabolism: 11, 22
- Sulfur metabolism: 11, 20
- Galactose metabolism: 10, 16
- Inositol phosphate metabolism: 10, 8
- Urea cycle: 8, 10
- Heme synthesis: 8, 8
- Beta-alanine metabolism: 6, 17
- Nucleotide sugar metabolism: 6, 15
- Unassigned: 6, 12
- Plant polysaccharide degradation: 5, 5
- Vitamin A metabolism: 5, 10
- Drug metabolism: 5, 1
- Cholesterol metabolism: 5, 7
- Toluene degradation: 4, 3
- Aminobenzoate degradation: 4, 6
- Nucleotide salvage pathway: 4, 6
- N-glycan degradation: 4, 5
- Phenylpropanoid biosynthesis: 4, 2
- Bile acid metabolism: 4, 2
- Tetrahydrobiopterin metabolism: 4, 3
- Squalene and cholesterol synthesis: 4, 6
- O-glycan degradation: 4, 1
- Geraniol degradation: 4, 8
- Zeatin biosynthesis: 3, 4
- Butanoate metabolism: 3, 3
- Steroid metabolism: 3, 4
- Ascorbate and aldarate metabolism: 3, 4
- Sphingolipid metabolism: 3, 5
- Nitrogen metabolism: 3, 3
- Fatty acid biosynthesis: 3, 1
- Taurine and hypotaurine metabolism: 3, 4
- Others: 3, 6
- ROS detoxification: 3, 8
- Chlorocyclohexane and chlorobenzene degradation: 2, 1
- Benzoate degradation: 2, 2
- Atrazine degradation: 2, 4
- Methane metabolism: 2, 1
- Primary amine metabolism: 2, 1
- tRNA Charging: 2, 3
- Histone phosphorylation: 2, 6
- Limonene and pinene degradation: 2, 4
- CoA catabolism: 2, 3
- Selenoamino acid metabolism: 2, 5
- Xylene degradation: 1, 1
- Carbon fixation pathways in prokaryotes: 1, 3
- Ether lipid metabolism: 1, 1
- C5-branched dibasic acid metabolism: 1, 4
- Nicotine degradation: 1, 1
- Heparan sulfate degradation: 1, 1
- Glycosphingolipid metabolism: 1, 2
- Arachidonic acid metabolism: 1, 1
- Biosynthesis of siderophore group nonribosomal peptides: 1, 3
- Naphthalene degradation: 1, 2
- D-Arginine and D-ornithine metabolism: 1, 1
- Oxalate metabolism: 1, 2
- Cyanoamino acid metabolism: 1, 4
- Aminophosphonate metabolism: 1, 2
- Oxidative phosphorylation: 1, 6
- Carbon fixation in photosynthetic organisms: 1, 1
- Isoquinoline alkaloid biosynthesis: 1, 1
- Bile acid synthesis: 1, 5